Murein Biosynthesis in an organism or community that the file does not name
Subsystem of SRR9275259.asm1 (Gibbons-Lab/2021_microbiome_course_data), a genome-scale metabolic model of an organism or community that the file does not name. It holds 9 reactions and 5 genes.
The model file names no subsystems; reactions are grouped by the subsystem or pathway that their identifiers have in BiGG, VMH, KEGG or MetaCyc, so a group may be only a fragment of its pathway.

reaction | equation | compartment | EC | gene rule | PMID
Murein L,D-carboxypeptidase (murein4p4p) (periplasm) | H2O + Two linked disacharide tetrapeptide murein units (uncrosslinked, middle of chain) → D-Alanine + Two linked disacharide tetrapeptide and tripeptide murein units (uncrosslinked, middle of chain) | periplasm | 3.4.17.13 | - | -
Murein polymerizing transglycosylase | 2 Undecaprenyl-diphospho-N-acetylmuramoyl-(N-acetylglucosamine)-L-ala-D-glu-meso-2,6-diaminopimeloyl-D-ala-D-ala [cytosol] → 2 H+ [cytosol] + Two linked disacharide pentapeptide murein units (uncrosslinked, middle of chain) [periplasm] + 2 Undecaprenyl diphosphate [cytosol] | several | - | k141_1464_165 or k141_1464_170 or k141_1464_18 or k141_1617_95 or (k141_1464_170 and k141_1464_18) or (k141_1464_170 and k141_1617_95) | -
Murein crosslinking transpeptidase 1A:(A2pm->D-ala) (periplasm) | Two linked disacharide pentapeptide murein units (uncrosslinked, middle of chain) → D-Alanine + Two disacharide linked murein units, pentapeptide crosslinked tetrapeptide (A2pm->D-ala) (middle of chain) | periplasm | - | k141_1464_165 or k141_1464_18 or k141_1617_95 or k141_76_21 | -
Murein D,D-carboxypeptidase (murein5px4p) (periplasm) | H2O + Two disacharide linked murein units, pentapeptide crosslinked tetrapeptide (A2pm->D-ala) (middle of chain) → D-Alanine + Two disacharide linked murein units, tetrapeptide corsslinked tetrapeptide (A2pm->D-ala) (middle of chain) | periplasm | 3.4.16.4 | - | -
Murein crosslinking transpeptidase 1B:(A2pm->A2pm) (periplasm) | Two linked disacharide pentapeptide murein units (uncrosslinked, middle of chain) → D-Alanyl-D-alanine + Two disacharide linked murein units, pentapeptide corsslinked tripeptide (A2pm->A2pm) (middle of chain) | periplasm | - | k141_1464_18 or k141_1617_95 | -
Murein L,D-carboxypeptidase (murein5px3p) (periplasm) | H2O + Two disacharide linked murein units, pentapeptide corsslinked tripeptide (A2pm->A2pm) (middle of chain) → D-Alanyl-D-alanine + Two disacharide linked murein units, tripeptide crosslinked tripeptide (A2pm->A2pm) (middle of chain) | periplasm | 3.4.17.13 | - | -
Murein polymerizing transglycosylase 2 (three linked units) | Two linked disacharide pentapeptide murein units (uncrosslinked, middle of chain) [periplasm] + Undecaprenyl-diphospho-N-acetylmuramoyl-(N-acetylglucosamine)-L-ala-D-glu-meso-2,6-diaminopimeloyl-D-ala-D-ala [cytosol] → H+ [cytosol] + Three linked disacharide pentapeptide murein units (uncrosslinked, middle of chain) [periplasm] + Undecaprenyl diphosphate [cytosol] | several | - | k141_1464_170 or k141_1464_18 or k141_1617_95 or (k141_1464_170 and k141_1464_18) or (k141_1464_170 and k141_1617_95) | -
Murein crosslinking transpeptidase 1A:(A2pm->D-ala) (periplasm) | Three linked disacharide pentapeptide murein units (uncrosslinked, middle of chain) → 2 D-Alanine + Three disacharide linked murein units (pentapeptide crosslinked tetrapeptide (A2pm->D-ala) tetrapeptide corsslinked tetrapeptide (A2pm->D-ala)) (middle of chain) | periplasm | - | k141_1464_165 or k141_1464_18 or k141_1617_95 | -
Murein D,D-carboxypeptidase (murein5px4px4p) (periplasm) | H2O + Three disacharide linked murein units (pentapeptide crosslinked tetrapeptide (A2pm->D-ala) tetrapeptide corsslinked tetrapeptide (A2pm->D-ala)) (middle of chain) → D-Alanine + Three disacharide linked murein units (tetrapeptide crosslinked tetrapeptide (A2pm->D-ala) & tetrapeptide corsslinked tetrapeptide (A2pm->D-ala)) (middle of chain) | periplasm | 3.4.16.4 | - | -